Cysteine and methionine metabolism in Helicobacter pylori (strain PeCan4)
Subsystem of Path2Models BMID000000140440, a genome-scale metabolic model of Helicobacter pylori (strain PeCan4). It holds 29 reactions and 30 genes.
The model assigns no subsystems; reactions are grouped by the KEGG pathway of their KEGG reaction, so a group may be only a fragment of its pathway. Arrows are two-way because the pipeline did not curate directions.

1. ATP:L-aspartate 4-phosphotransferase (MNXR861_i), EC 2.7.2.4
   ATP + L-aspartate(1-) <=> 4-phosphonato-L-aspartic acid(2-) + ADP  (intracellular)
   Genes: HPPC_06005 or MetaCyc_GH9T_1184_MONOMER

2. L-Aspartate-4-semialdehyde:NADP+ oxidoreductase (phosphorylating) (MNXR832_i), EC 1.2.1.11
   H(+) + 4-phosphonato-L-aspartic acid(2-) + NADPH <=> L-aspartate 4-semialdehyde + NADP(+) + phosphate  (intracellular)
   Genes: HPPC_05810 or MetaCyc_GH9T_1138_MONOMER

3. L-Homoserine:NAD+ oxidoreductase (MNXR3044_i), EC 1.1.1.3
   H(+) + NADH(2-) + L-aspartate 4-semialdehyde <=> L-homoserine zwitterion + NAD(+)  (intracellular)
   Genes: HPPC_04160

4. L-homoserine:NADP+ oxidoreductase (MNXR3045_i), EC 1.1.1.3
   H(+) + L-aspartate 4-semialdehyde + NADPH <=> L-homoserine zwitterion + NADP(+)  (intracellular)
   Genes: HPPC_04160 or MetaCyc_GH9T_806_MONOMER

5. Methylthioadenosine methylthioribohydrolase (MNXR55735_i), EC 3.2.2.16, 3.2.2.9
   adenine + 5-S-methyl-5-thio-alpha-D-ribofuranose <=> 5'-S-methyl-5'-thioadenosine + H2O  (intracellular)
   Genes: HPPC_00450

6. S-adenosylmethioninamine:putrescine 3-aminopropyltransferase (MNXR4892_i), EC 2.5.1.16
   H(+) + spermidine(3+) + 5'-S-methyl-5'-thioadenosine <=> putrescine + S-adenosylmethioninaminium  (intracellular)
   Genes: HPPC_04215 or MetaCyc_GH9T_817_MONOMER

7. S-adenosylmethioninamine:spermidine 3-aminopropyltransferase (MNXR4895_i), EC 2.5.1.16, 2.5.1.22
   H(+) + 5'-S-methyl-5'-thioadenosine + spermine(4+) <=> spermidine(3+) + S-adenosylmethioninaminium  (intracellular)
   Genes: HPPC_04215

8. S-adenosyl-L-methionine carboxy-lyase [(5-deoxy-5-adenosyl)(3-aminopropyl)methylsulfonium-forming] (MNXR484_i), EC 4.1.1.50
   H(+) + S-adenosyl-L-methionine <=> CO(2) + S-adenosylmethioninaminium  (intracellular)

9. L-cystathionine L-homocysteine-lyase (deaminating; pyruvate-forming) (MNXR1361_i), EC 4.4.1.8
   H2O + L-cystathionine dizwitterion <=> homocysteine zwitterion + NH4(+) + pyruvate  (intracellular)
   Genes: HPPC_00540 or MetaCyc_GH9T_99_MONOMER

10. S-(5-deoxy-D-ribos-5-yl)-L-homocysteine homocysteine-lyase [(4S)-4,5-dihydroxypentan-2,3-dione-forming] (MNXR4623_i), EC 4.4.1.21
   homocysteine zwitterion + (S)-4,5-dihydroxypentane-2,3-dione <=> S-(5-deoxy-D-ribos-5-yl)-L-homocysteine zwitterion  (intracellular)
   Genes: HPPC_00535 or MetaCyc_GH9T_98_MONOMER

11. S-Adenosyl-L-homocysteine homocysteinylribohydrolase (MNXR579_i), EC 3.2.2.9
   adenine + S-(5-deoxy-D-ribos-5-yl)-L-homocysteine zwitterion <=> S-adenosyl-L-homocysteine + H2O  (intracellular)
   Genes: HPPC_00450 or MetaCyc_GH9T_83_MONOMER

12. S-Adenosyl-L-methionine:DNA (cytosine-5-)-methyltransferase (MNXR59724_i), EC 2.1.1.37
   H(+) + a DNA 5-methylcytosine + S-adenosyl-L-homocysteine <=> DNA-Cytosines + S-adenosyl-L-methionine  (intracellular)
   Genes: HPPC_00240 or HPPC_02330 or HPPC_05450 or HPPC_06890 or MetaCyc_GH9T_49_MONOMER or MetaCyc_GH9T_307_MONOMER or MetaCyc_GH9T_1361_MONOMER

13. ATP:L-methionine S-adenosyltransferase (MNXR3487_i), EC 2.5.1.6
   H2O + ATP + L-methionine zwitterion <=> diphosphate(3-) + S-adenosyl-L-methionine + phosphate  (intracellular)
   Genes: HPPC_00985 or MetaCyc_GH9T_188_MONOMER

14. 5-Methyltetrahydropteroyltri-L-glutamate:L-homocysteine S-methyltransferase (MNXR7613_i), EC 2.1.1.14
   homocysteine zwitterion + 5-methyltetrahydropteroyltri-L-glutamate(4-) <=> tetrahydropteroyltri-L-glutamate(4-) + L-methionine zwitterion  (intracellular)

15. 5-Methyltetrahydrofolate:L-homocysteine S-methyltransferase (MNXR3495_i), EC 2.1.1.13, 2.1.1.14
   L-methionine zwitterion + (6S)-5,6,7,8-tetrahydrofolate <=> homocysteine zwitterion + 5-methyltetrahydrofolate(2-)  (intracellular)

16. L-serine hydro-lyase (adding homocysteine; L-cystathionine-forming) (MNXR1363_i), EC 4.2.1.22
   H2O + L-cystathionine dizwitterion <=> homocysteine zwitterion + L-serine  (intracellular)
   Genes: MetaCyc_GH9T_100_MONOMER

17. acetyl-CoA:L-serine O-acetyltransferase (MNXR4808_i), EC 2.3.1.30
   CoA + O-acetyl-L-serine zwitterion <=> acetyl-CoA(4-) + L-serine  (intracellular)
   Genes: HPPC_05920 or MetaCyc_GH9T_1165_MONOMER

18. L-Serine hydro-lyase (MNXR4815_i), EC 4.3.1.17
   2-aminoacrylic acid + H2O <=> L-serine  (intracellular)
   Genes: HPPC_00660

19. L-Cystine L-Cysteine-lyase (deaminating) (MNXR1351_i), EC 4.4.1.1, 4.4.1.8
   H2O + L-cystine zwitterion <=> NH4(+) + pyruvate + 3-disulfanyl-L-alanine zwitterion  (intracellular)
   Genes: HPPC_00540

20. L-Cysteine hydrogen-sulfide-lyase (deaminating; pyruvate-forming) (MNXR32753_i), EC 4.1.99.1, 4.4.1.1, 4.4.1.8
   H2O + L-cysteine zwitterion <=> H(+) + NH4(+) + pyruvate + hydrogen sulfide  (intracellular)
   Genes: HPPC_00540

21. O3-acetyl-L-serine:hydrogen-sulfide 2-amino-2-carboxyethyltransferase (MNXR30965_i), EC 2.5.1.47, 2.5.1.49, 2.5.1.65, 4.2.99.8
   acetate + L-cysteine zwitterion <=> O-acetyl-L-serine zwitterion + hydrogen sulfide  (intracellular)
   Genes: HPPC_00545 or MetaCyc_GH9T_100_MONOMER

22. O3-Acetyl-L-serine acetate-lyase (adding hydrogen sulfide) (MNXR1354_i), EC 2.5.1.47, 2.5.1.48
   H(+) + S-sulfo-L-cysteine + acetate <=> trioxidosulfanidosulfate(1-) + O-acetyl-L-serine zwitterion  (intracellular)
   Genes: MetaCyc_GH9T_100_MONOMER

23. O-Succinyl-L-homoserine succinate-lyase (deaminating; 2-oxobutanoate-forming) (MNXR4845_i), EC 2.5.1.48, 4.2.99.9
   H(+) + H2O + O-succinyl-L-homoserinate(1-) <=> 2 H(+) + NH4(+) + 2-oxobutanoate + succinate(2-)  (intracellular)
   Genes: MetaCyc_GH9T_99_MONOMER

24. L-cystathionine cysteine-lyase (deaminating; 2-oxobutanoate-forming) (MNXR1358_i), EC 4.4.1.1
   H2O + L-cystathionine dizwitterion <=> NH4(+) + 2-oxobutanoate + L-cysteine zwitterion  (intracellular)
   Genes: MetaCyc_GH9T_100_MONOMER

25. L-cysteine:2-oxoglutarate aminotransferase (MNXR1357_i), EC 2.6.1.1
   2-oxoglutarate + L-cysteine zwitterion <=> 3-mercaptopyruvate + glutamate(1-)  (intracellular)
   Genes: HPPC_03440

26. L-Cysteine:2-oxoglutarate aminotransferase (MNXR30967_i), EC 2.6.1.1, 2.6.1.3
   2-oxoglutarate + L-cysteine zwitterion <=> 3-mercaptopyruvate + L-glutamate  (intracellular)
   Genes: HPPC_03440

27. L-cysteate:2-oxoglutarate aminotransferase (MNXR31786_i), EC 2.6.1.1
   2-oxoglutarate + L-cysteate(1-) <=> 3-sulfonatopyruvate(2-) + L-glutamate  (intracellular)
   Genes: HPPC_03440 or MetaCyc_GH9T_665_MONOMER

28. 3-sulfino-L-alanine:2-oxoglutarate aminotransferase (MNXR54915_i), EC 2.6.1.-, 2.6.1.1
   2-oxoglutarate + 3-sulfino-L-alanine <=> 3-sulfinyl-pyruvate + L-glutamate  (intracellular)
   Genes: HPPC_03440

29. O-Succinyl-L-homoserine succinate-lyase (adding cysteine) (MNXR4843_i), EC 2.5.1.48, 4.2.99.9
   H(+) + succinate(2-) + L-cystathionine dizwitterion <=> L-cysteine zwitterion + O-succinyl-L-homoserinate(1-)  (intracellular)
   Genes: MetaCyc_GH9T_99_MONOMER

Genes: HPPC_06005, MetaCyc_GH9T_1184_MONOMER, HPPC_05810, MetaCyc_GH9T_1138_MONOMER, HPPC_04160, MetaCyc_GH9T_806_MONOMER, HPPC_00450, HPPC_04215, MetaCyc_GH9T_817_MONOMER, HPPC_00540, MetaCyc_GH9T_99_MONOMER, HPPC_00985, MetaCyc_GH9T_188_MONOMER, HPPC_00240, HPPC_02330, HPPC_05450, HPPC_06890, MetaCyc_GH9T_49_MONOMER, MetaCyc_GH9T_307_MONOMER, MetaCyc_GH9T_1361_MONOMER, HPPC_00535, MetaCyc_GH9T_98_MONOMER, MetaCyc_GH9T_83_MONOMER, HPPC_00545, MetaCyc_GH9T_100_MONOMER, HPPC_05920, MetaCyc_GH9T_1165_MONOMER, HPPC_00660, HPPC_03440, MetaCyc_GH9T_665_MONOMER